# Cardiolipin Biosynthesis CL(18:0/16:0/22:5(4Z,7Z,10Z,13Z,16Z)/16:0) (SMP0078154, PW079170)

Organism: Bos taurus
Category: Metabolite Pathway / Metabolic
Propagated by homology from SMP0027956

## Summary
Cardiolipin (CL) is an important component of the inner mitochondrial membrane where it constitutes about 20% of the total lipid composition. It is essential for the optimal function of numerous enzymes that are involved in mitochondrial energy metabolism. (Wikipedia) Cardiolipin biosynthesis occurs mainly in the mitochondria, but there also exists an alternative synthesis route for CDP-diacylglycerol that takes place in the endoplasmic reticulum. This second route may supplement this pathway. All membrane-localized enzymes are coloured dark green in the image. First, dihydroxyacetone phosphate (or glycerone phosphate) from glycolysis is used by the cytosolic enzyme glycerol-3-phosphate dehydrogenase [NAD(+)] to synthesize sn-glycerol 3-phosphate. Second, the mitochondrial outer membrane enzyme glycerol-3-phosphate acyltransferase esterifies an acyl-group to the sn-1 position of sn-glycerol 3-phosphate to form 1-acyl-sn-glycerol 3-phosphate (lysophosphatidic acid or LPA). Third, the enzyme 1-acyl-sn-glycerol-3-phosphate acyltransferase converts LPA into phosphatidic acid (PA or 1,2-diacyl-sn-glycerol 3-phosphate) by esterifying an acyl-group to the sn-2 position of the glycerol backbone. PA is then transferred to the inner mitochondrial membrane to continue cardiolipin synthesis. Fourth, magnesium-dependent phosphatidate cytidylyltransferase catalyzes the conversion of PA into CDP-diacylglycerol. Fifth, CDP-diacylglycerol--glycerol-3-phosphate 3-phosphatidyltransferase synthesizes phosphatidylglycerophosphate (PGP). Sixth, phosphatidylglycerophosphatase and protein-tyrosine phosphatase dephosphorylates PGP to form phosphatidylglycerol (PG). Last, cardiolipin synthase catalyzes the synthesis of cardiolipin by transferring a phosphatidyl group from a second CDP-diacylglycerol to PG. It requires a divalent metal cation cofactor.

## Proteins
Glycerol-3-phosphate dehydrogenase [NAD(+)], cytoplasmic (GPD1, Q5EA88); Phosphatidate cytidylyltransferase 2 (CDS2, A0JNC1); Dihydroxyacetone phosphate acyltransferase (GNPAT, A4IF87); CDP-diacylglycerol--glycerol-3-phosphate 3-phosphatidyltransferase, mitochondrial (PGS1, Q2KJ28); CRLS1 protein (CRLS1, A5PJS7); Protein tyrosine phosphatase, mitochondrial 1 (PTPMT1, Q2NKZ7); 1-acyl-sn-glycerol-3-phosphate acyltransferase delta (AGPAT4, Q5E9R2)

## Metabolites
CDP-DG(18:0/16:0); CDP-DG(22:5(4Z,7Z,10Z,13Z,16Z)/16:0); CL(18:0/16:0/22:5(4Z,7Z,10Z,13Z,16Z)/16:0); Coenzyme A; Cytidine monophosphate; Cytidine triphosphate; Dihydroxyacetone phosphate; Glycerol 3-phosphate; Hydrogen Ion; LPA(18:0/0:0); NAD; NADH; PA(18:0/16:0); PG(18:0/16:0); PGP(18:0/16:0); Palmityl-CoA; Phosphate; Pyrophosphate; Stearoyl-CoA; Water

## Steps
1. NADH + Dihydroxyacetone phosphate + Hydrogen Ion => NAD + Glycerol 3-phosphate; catalysed by Glycerol-3-phosphate dehydrogenase [NAD(+)], cytoplasmic (GPD1)
2. Stearoyl-CoA + Glycerol 3-phosphate => Coenzyme A + LPA(18:0/0:0); catalysed by Dihydroxyacetone phosphate acyltransferase (GNPAT)
3. LPA(18:0/0:0) + Palmityl-CoA => Coenzyme A + PA(18:0/16:0); catalysed by 1-acyl-sn-glycerol-3-phosphate acyltransferase delta (AGPAT4)
4. Transport: PA(18:0/16:0) [Mitochondrial Outer Membrane] => PA(18:0/16:0) [Mitochondrial Inner Membrane]
5. Cytidine triphosphate + PA(18:0/16:0) => Pyrophosphate + CDP-DG(18:0/16:0); catalysed by Phosphatidate cytidylyltransferase 2 (CDS2); EC 2.7.7.41
6. CDP-DG(18:0/16:0) + Glycerol 3-phosphate => Cytidine monophosphate + PGP(18:0/16:0); catalysed by CDP-diacylglycerol--glycerol-3-phosphate 3-phosphatidyltransferase, mitochondrial (PGS1); EC 2.7.8.5
7. Water + PGP(18:0/16:0) => PG(18:0/16:0) + Phosphate; catalysed by Protein tyrosine phosphatase, mitochondrial 1 (PTPMT1)
8. PG(18:0/16:0) + CDP-DG(22:5(4Z,7Z,10Z,13Z,16Z)/16:0) => Cytidine monophosphate + CL(18:0/16:0/22:5(4Z,7Z,10Z,13Z,16Z)/16:0); catalysed by CRLS1 protein (CRLS1)

## Linked pathways
Glycolysis via Dihydroxyacetone phosphate

## References
PMID 22409430, PMID 16305752, PMID 19393038